SRR9274653.asm1 (Gibbons-Lab/2021_microbiome_course_data): Carbohydrates and related molecules
Organism: an organism or community that the file does not name
6 reactions and 4 genes.
The model file names no subsystems; reactions are grouped by the subsystem or pathway that their identifiers have in BiGG, VMH, KEGG or MetaCyc, so a group may be only a fragment of its pathway.

1. Alpha amylase (AAMYL_1), EC 3.2.1.1
   Starch → Dextrin  (extracellular space)
   Genes: k141_18_1

2. Arabinose reductase (ARABRr), EC 1.1.1.2, 1.1.1.21
   L-Arabinose + H+ + NADPH ⇌ L Arabinitol + NADP+  (cytosol)
   Genes: k141_23_199

3. Gluconokinase (GNKr), EC 2.7.1.12
   ATP + D Gluconate ⇌ 6-Phospho-D-gluconate + ADP + H+  (cytosol)

4. Methyl cis aconitase (MCA)
   2-Methylcitrate ⇌ Methylisocitrate  (cytosol)

5. Maltodextrin glucosidase  dextrin (MLTG6)
   Dextrin + 2 H2O → 2 D-Glucose  (cytosol)
   Genes: k141_27_3

6. Tartrate decarboxylase (TARTDC), EC 4.1.1.73
   H+ + L-tartrate → CO2 + (R)-Glycerate  (cytosol)
   Genes: k141_13_6